Citric acid cycle in Lachnospiraceae bacterium 6 1 63FAA
Subsystem of AGORA2 Lachnospiraceae bacterium 6 1 63FAA, a genome-scale metabolic model of Lachnospiraceae bacterium 6 1 63FAA, version 2.01. It holds 10 reactions and 9 genes.
Reactions are grouped by the subsystem they have in other AGORA2 strains.

- Citrate → Acetate + Oxaloacetate in the cytoplasm. Citrate Lyase (EC 4.1.3.6), encoded by HMPREF0992_RS02430 or HMPREF0992_RS02425 or HMPREF0992_RS02435. Rhea 10763; KEGG R00362; MetaNetX MNXR96731.
- L-malate + Nicotinamide adenine dinucleotide ⇌ proton + Nicotinamide adenine dinucleotide - reduced + Oxaloacetate in the cytoplasm. Malate Dehydrogenase (EC 1.1.1.299, 1.1.1.37), encoded by HMPREF0992_RS11180. Rhea 21435; KEGG R00342; MetaNetX MNXR101439.
- Citrate + Coenzyme A + proton ⇌ Acetyl-CoA + Water + Oxaloacetate in the cytoplasm. Oxaloacetate synthase, reversible (EC 2.3.3.1, 2.3.3.3, 4.1.3.7), encoded by HMPREF0992_RS12955. MetaNetX MNXR1298.
- ATP + Oxaloacetate ⇌ ADP + Carbon dioxide + Phosphoenolpyruvate in the cytoplasm. phosphoenolpyruvate carboxykinase (EC 4.1.1.49), encoded by HMPREF0992_RS09725. MetaNetX MNXR4383.
- Fumarate + Menaquinol 8 → Menaquinone 8 + Succinate in the cytoplasm. fumarate reductase (EC 1.3.99.1), encoded by unknown genes and HMPREF0992_RS06070 and unknown gene. MetaNetX MNXR26704.
- Flavin adenine dinucleotide oxidized + Succinate ⇌ Flavin adenine dinucleotide reduced + Fumarate in the cytoplasm. succinate dehydrogenase (EC 1.3.5.2), encoded by HMPREF0992_RS06070. MetaNetX MNXR82874.
- 2-Demethylmenaquinol 8 + Fumarate → 2-Demethylmenaquinone 8 + Succinate in the cytoplasm. fumarate reductase (EC 1.3.99.1), encoded by unknown genes and HMPREF0992_RS06070 and unknown genes. MetaNetX MNXR69006.
- Ubiquinone-8 + Succinate → Fumarate + Ubiquinol-8 in the cytoplasm. succinate dehydrogenase (irreversible) (EC 1.3.5.2), encoded by unknown genes and HMPREF0992_RS06070. MetaNetX MNXR69008.
- Fumarate + Ubiquinol-8 → Ubiquinone-8 + Succinate in the cytoplasm. fumarate reductase (EC 1.3.99.1), no gene assigned.
- Fumarate + Water ⇌ L-malate in the cytoplasm. Fumarase (EC 4.2.1.2), encoded by HMPREF0992_RS02390 or HMPREF0992_RS02395. Rhea 12463; KEGG R01082; MetaNetX MNXR99705.